One subsystem of AGORA2 Staphylococcus aureus subsp aureus IS 122, a genome-scale metabolic model of Staphylococcus aureus subsp aureus IS 122, version 2.01: 74 reactions and 32 genes.

1. CDP-glycerol polyglycerophosphate glycerophosphotransferase
   N-Acetyl-beta-D-mannosaminyl-1,4-N-acetyl-D- glucosaminyldiphosphoundecaprenol + 45 CDPglycerol <=> 45 CMP + 45 H+ + Prenol-45n teichoic acid  (cytosol)
   Genes: IS122_RS06625 and unknown gene

2. D-alanine-polyphosphoribitol ligase
   45 D-alanine + 45 ATP + Prenol-45n teichoic acid => 45 AMP + 45 H2O + 45 Diphosphate + Prenol-45n teichoic acid-alanine substituted  (cytosol)
   Genes: IS122_RS09700 and IS122_RS09710 and IS122_RS09705 and IS122_RS09715

3. Teichoic acid D-alanine substituted export
   Peptidoglycan polymer (n-1 subunits) + Prenol-45n teichoic acid-alanine substituted <=> glycerol teichoic acid (n=45), linked, D-ala substituted + Undecaprenyl phosphate  (cytosol)
   Genes: (IS122_RS06615 or IS122_RS13825) and (IS122_RS06620 or IS122_RS13820)

4. UDP-N-acetylglucosamine:undecaprenylphosphate N-acetylglucosamine -1-phosphate transferase, EC 2.7.8.33
   UDP-N-acetyl-alpha-D-glucosamine(2-) + Undecaprenyl phosphate => UMP + Undecaprenyl diphospho N-acetyl-glucosamine  (cytosol)
   Genes: IS122_RS05515

5. Minor teichoic acid synthesis (n=30)
   H2O + 30 UDP-N-acetyl-D-galactosamine(2-) + 30 UDPglucose <=> minor teichoic acid (acetylgalactosamine glucose phosphate, n=30) + 30 UDP + 30 UMP  (cytosol)

6. teichuronic acid n=45 unlinked GalNAc-GlcA repeated
   45 UDP-N-acetyl-D-galactosamine(2-) + 45 UDP-D-glucuronate <=> 45 H+ + teichuronic acid (GlcA + GalNac, 45 repeating unit) + 45 UDP + 45 UMP  (cytosol)
   Genes: unknown genes and IS122_RS14390 and unknown genes

7. phospho-N-acetylmuramoyl-pentapeptide-transferase (gamma-glutamate), EC 2.7.8.13
   UDP-N-acetylmuramoyl-L-alanyl-gamma-D-glutamyl-L-lysyl-D-alanyl-D-alanine + Undecaprenyl phosphate => Undecaprenyl-diphospho-N-acetylmuramoyl-L-alanyl-gamma-D-glutamyl-L-lysyl-D-alanyl-D-alanine + UMP  (cytosol)
   Genes: IS122_RS15450

8. UDP-N-acetylglucosamine-N-acetylmuramyl-(pentapeptide)pyrophosphoryl-undecaprenol N-acetylglucosamine transferase, EC 2.4.1.227
   Undecaprenyl-diphospho-N-acetylmuramoyl-L-alanyl-gamma-D-glutamyl-L-lysyl-D-alanyl-D-alanine + UDP-N-acetyl-alpha-D-glucosamine(2-) => H+ + Undecaprenyl-diphospho-N-acetylmuramoyl-(N-acetylglucosamine)-L-alanyl-gamma-D-glutamyl-L-lysyl-D-alanyl-D-alanine + UDP  (cytosol)
   Genes: IS122_RS08330

9. glutamine synthetase (uaaGgla), EC 6.3.1.2
   ATP + Ammonium + Undecaprenyl-diphospho-N-acetylmuramoyl-(N-acetylglucosamine)-L-alanyl-gamma-D-glutamyl-L-lysyl-D-alanyl-D-alanine => ADP + H+ + phosphate + Undecaprenyl-diphospho-N-acetylmuramoyl-(N-acetylglucosamine)-L-alanyl-D-isoglutaminyl-L-lysyl-D-alanyl-D-alanine  (cytosol)
   Genes: IS122_RS11155

10. phospho-N-acetylmuramoyl-pentapeptide-transferase (meso-2,6-diaminopimelate), EC 2.7.8.13
   Undecaprenyl phosphate + UDP-N-acetylmuramoyl-L-alanyl-D-glutamyl-meso-2,6-diaminopimeloyl-D-alanyl-D-alanine => Undecaprenyl-diphospho-N-acetylmuramoyl-L-alanyl-D-glutamyl-meso-2,6-diaminopimeloyl-D-alanyl-D-alanine + UMP  (cytosol)
   Genes: IS122_RS15450

11. UDP-N-acetylglucosamine-N-acetylmuramyl-(pentapeptide)pyrophosphoryl-undecaprenol N-acetylglucosamine transferase, EC 2.4.1.227
   UDP-N-acetyl-alpha-D-glucosamine(2-) + Undecaprenyl-diphospho-N-acetylmuramoyl-L-alanyl-D-glutamyl-meso-2,6-diaminopimeloyl-D-alanyl-D-alanine => H+ + Undecaprenyl-diphospho-N-acetylmuramoyl-(N-acetylglucosamine)-L-ala-D-glu-meso-2,6-diaminopimeloyl-D-ala-D-ala + UDP  (cytosol)
   Genes: IS122_RS08330

12. glutamine synthetase (uaagmda), EC 6.3.1.2
   ATP + Ammonium + Undecaprenyl-diphospho-N-acetylmuramoyl-(N-acetylglucosamine)-L-ala-D-glu-meso-2,6-diaminopimeloyl-D-ala-D-ala => ADP + H+ + phosphate + Undecaprenyl-diphospho-N-acetylmuramoyl-(N-acetylglucosamine)-L-alanyl-D-glutaminyl-meso-2,6-diaminopimeloyl-D-alanyl-D-alanine  (cytosol)
   Genes: IS122_RS11155

13. Peptidoglycan subunit synthesis
   Peptidoglycan polymer (n-1 subunits) + H+ + Undecaprenyl-diphospho-N-acetylmuramoyl-(N-acetylglucosamine)-L-ala-D-glu-meso-2,6-diaminopimeloyl-D-ala-D-ala => Peptidoglycan polymer (n subunits) + CO2 + Undecaprenyl diphosphate  (cytosol)
   Genes: IS122_RS13560 or IS122_RS08205

14. undecaprenyl-diphosphatase, EC 3.6.1.27
   H2O + Undecaprenyl diphosphate => H+ + phosphate + Undecaprenyl phosphate  (cytosol)
   Genes: IS122_RS04885

15. Teichoic acid glucose substituted export
   Peptidoglycan polymer (n-1 subunits) + Prenol-45n teichoic acid-glucose substituted <=> glycerol teichoic acid (n=45), linked, glucose substituted + Undecaprenyl phosphate  (cytosol)
   Genes: (IS122_RS06620 or IS122_RS13820) and (IS122_RS13825 or IS122_RS06615)

16. Teichoic acid unsubstituted export
   Peptidoglycan polymer (n-1 subunits) + Prenol-45n teichoic acid <=> glycerol teichoic acid (n=45), linked, unsubstituted + Undecaprenyl phosphate  (cytosol)
   Genes: (IS122_RS06620 or IS122_RS13820) and (IS122_RS13825 or IS122_RS06615)

17. Polyglycerol-phosphate alpha-glucosyltransferase
   Prenol-45n teichoic acid + 45 UDPglucose <=> 45 H+ + Prenol-45n teichoic acid-glucose substituted + 45 UDP  (cytosol)
   Genes: IS122_RS18110 or IS122_RS09530 or IS122_RS09535

18. glucosamine-1-phosphate N-acetyltransferase, EC 2.3.1.157
   Acetyl-CoA + D-Glucosamine 1-phosphate => N-Acetyl-D-glucosamine 1-phosphate + CoA + H+  (cytosol)
   Genes: 904783.3.1551_5_4.peg

19. glutamine synthetase (uaaAgld), EC 6.3.1.2
   ATP + Ammonium + Undecaprenyl-diphospho-N-acetylmuramoyl-(N-acetylglucosamine)-L-alanyl-D-glutamyl-L-lysyl-D-alanyl-D-alanine => ADP + H+ + phosphate + Undecaprenyl-diphospho-N-acetylmuramoyl-(N-acetylglucosamine)-L-alanyl-D-glutaminyl-L-lysyl-D-alanyl-D-alanine  (cytosol)
   Genes: IS122_RS11155

20. Hexadecanoyl(palmitoyl)-glycerol-3-phosphate O-acyltransferase
   Glycerol 3-phosphate + fa6coa,Iso-C16:0 CoA Isohexadecanoyl-CoA <=> 1-hexadecanoyl-sn-glycerol 3-phosphate + CoA  (cytosol)
   Genes: IS122_RS14305 and IS122_RS15675

21. isoheptadecanoyl-UDP-glucosyltransferase (monoglucosyl)
   1,2-Diisoheptadecanoyl-sn-glycerol + UDPglucose <=> H+ + Monoglucosyl-1,2 diisoheptadecanoylglycerol + UDP  (cytosol)
   Genes: IS122_RS16575

22. isoheptadecanoyl-UDP-glucosyltransferase (diglucosyl)
   Monoglucosyl-1,2 diisoheptadecanoylglycerol + UDPglucose <=> Diglucosyl-1,2 diisoheptadecanoylglycerol + H+ + UDP  (cytosol)
   Genes: IS122_RS16575

23. isoheptadecanoyl-lipoteichoic acid synthesis (n=24), linked, unsubstituted, EC 2.7.8.12
   24 CDPglycerol + Diglucosyl-1,2 diisoheptadecanoylglycerol <=> 24 CMP + 24 H+ + Isoheptadecanoyllipoteichoic acid (n=24), linked, unsubstituted  (cytosol)

24. Isoheptadecanoyl-lipoteichoic acid synthesis n=24 linked glucose substituted
   Isoheptadecanoyllipoteichoic acid (n=24), linked, unsubstituted + 24 UDPglucose <=> 24 H+ + Isoheptadecanoyllipoteichoic acid (n=24), linked, glucose substituted + 24 UDP  (cytosol)
   Genes: IS122_RS09530 or IS122_RS18110 or IS122_RS09535

25. Isoheptadecanoyl-lipoteichoic acid synthesis n=24 unlinked D-alanine substituted
   24 D-alanine + 24 ATP + Isoheptadecanoyllipoteichoic acid (n=24), linked, unsubstituted => 24 AMP + 24 H2O + Isoheptadecanoyllipoteichoic acid (n=24), linked, D-alanine substituted + 24 Diphosphate  (cytosol)
   Genes: IS122_RS09700

26. isoheptadecanoyl-lipoteichoic acid synthesis (n=24), linked, N-acetylglucosamine substituted, EC 2.7.8.-
   Isoheptadecanoyllipoteichoic acid (n=24), linked, unsubstituted + 24 UDP-N-acetyl-alpha-D-glucosamine(2-) <=> 24 H+ + Isoheptadecanoyllipoteichoic acid (n=24), linked, N-acetyl-D-glucosamine + 24 UDP  (cytosol)
   Genes: IS122_RS05515

27. isopentadecanoyl-UDP-glucosyltransferase (monoglucosyl)
   1,2-Diisopentadecanoyl-sn-glycerol + UDPglucose <=> H+ + Monoglucosyl-1,2 diisopentadecanoylglycerol + UDP  (cytosol)
   Genes: IS122_RS16575

28. isopentadecanoyl-UDP-glucosyltransferase (diglucosyl)
   Monoglucosyl-1,2 diisopentadecanoylglycerol + UDPglucose <=> Diglucosyl-1,2 diisopentadecanoylglycerol + H+ + UDP  (cytosol)
   Genes: IS122_RS16575

29. isotetradecanoyl-UDP-glucosyltransferase (monoglucosyl)
   1,2-Diisotetradecanoyl-sn-glycerol + UDPglucose <=> H+ + Monoglucosyl-1,2 diisotetradecanoylglycerol + UDP  (cytosol)
   Genes: IS122_RS16575

30. isotetradecanoyl-UDP-glucosyltransferase (diglucosyl)
   Monoglucosyl-1,2 diisotetradecanoylglycerol + UDPglucose <=> Diglucosyl-1,2 diisotetradecanoylglycerol + H+ + UDP  (cytosol)
   Genes: IS122_RS16575

31. isohexadecanoyl-UDP-glucosyltransferase (monoglucosyl)
   1,2-Diisohexadecanoyl-sn-glycerol + UDPglucose <=> H+ + Monoglucosyl-1,2 diisohexadecanoylglycerol + UDP  (cytosol)
   Genes: IS122_RS16575

32. isohexadecanoyl-UDP-glucosyltransferase (diglucosyl)
   Monoglucosyl-1,2 diisohexadecanoylglycerol + UDPglucose <=> Diglucosyl-1,2 diisohexadecanoylglycerol + H+ + UDP  (cytosol)
   Genes: IS122_RS16575

33. Myristoyl-UDP-glucosyltransferase monoglucosyl
   1,2-Diacyl-sn-glycerol (ditetradecanoyl, n-C14:0) + UDPglucose <=> H+ + Monoglucosyl-1,2 dimyristoylglycerol + UDP  (cytosol)
   Genes: IS122_RS16575

34. Myristoyl-UDP-glucosyltransferase diglucosyl
   Monoglucosyl-1,2 dimyristoylglycerol + UDPglucose <=> Diglucosyl-1,2 dimyristoylglycerol + H+ + UDP  (cytosol)
   Genes: IS122_RS16575

35. phosphoglucosamine mutase, EC 5.4.2.10
   D-Glucosamine 1-phosphate <=> D-Glucosamine 6-phosphate  (cytosol)
   Genes: 904783.3.1747_3.peg or 904783.3.2311_3.peg

36. Palmitoyl-UDP-glucosyltransferase monoglucosyl
   1,2-Diacyl-sn-glycerol (dihexadecanoyl, n-C16:0) + UDPglucose <=> H+ + Monoglucosyl-1,2 dipalmitoylglycerol + UDP  (cytosol)
   Genes: IS122_RS16575

37. Palmitoyl-UDP-glucosyltransferase diglucosyl
   Monoglucosyl-1,2 dipalmitoylglycerol + UDPglucose <=> Diglucosyl-1,2 dipalmitoylglycerol + H+ + UDP  (cytosol)
   Genes: IS122_RS16575

38. Stearoyl-glycerol-3-phosphate O-acyltransferase
   Glycerol 3-phosphate + Stearoyl-CoA (n-C18:0CoA) => 1-octadecanoyl-sn-glycerol 3-phosphate + CoA  (cytosol)
   Genes: IS122_RS14305 and IS122_RS15675

39. Stearoyl-UDP-glucosyltransferase monoglucosyl
   1,2-Diacyl-sn-glycerol (dioctadecanoyl, n-C18:0) + UDPglucose => H+ + Monoglucosyl-1,2 distearoylglycerol + UDP  (cytosol)
   Genes: IS122_RS16575

40. Stearoyl-UDP-glucosyltransferase diglucosyl
   Monoglucosyl-1,2 distearoylglycerol + UDPglucose => Diglucosyl-1,2 distearoylglycerol + H+ + UDP  (cytosol)
   Genes: IS122_RS16575

41. stearoyl-lipoteichoic acid synthesis (n=24), linked, unsubstituted, EC 2.7.8.12
   24 CDPglycerol + Diglucosyl-1,2 distearoylglycerol <=> 24 CMP + 24 H+ + Stearoyllipoteichoic acid (n=24), linked, unsubstituted  (cytosol)

42. Stearoyl-lipoteichoic acsd synthesis n=24 linked glucose substituted
   Stearoyllipoteichoic acid (n=24), linked, unsubstituted + 24 UDPglucose <=> 24 H+ + Stearoyllipoteichoic acid (n=24), linked, glucose substituted + 24 UDP  (cytosol)
   Genes: IS122_RS09535 or IS122_RS18110 or IS122_RS09530

43. Stearoyl-lipoteichoic acid synthesis n=24 unlinked D-alanine substituted
   24 D-alanine + 24 ATP + Stearoyllipoteichoic acid (n=24), linked, unsubstituted => 24 AMP + 24 H2O + 24 Diphosphate + Stearoyllipoteichoic acid (n=24), linked, D-alanine substituted  (cytosol)
   Genes: IS122_RS09700

44. stearoyl-lipoteichoic acid synthesis (n=24), linked, N-acetylglucosamine substituted, EC 2.7.8.-
   Stearoyllipoteichoic acid (n=24), linked, unsubstituted + 24 UDP-N-acetyl-alpha-D-glucosamine(2-) <=> 24 H+ + Stearoyllipoteichoic acid (n=24), linked, N-acetyl-D-glucosamine + 24 UDP  (cytosol)
   Genes: IS122_RS05515

45. Tetradecanoyl-CoA(myristoyl)-glycerol-3-phosphate O-acyltransferase
   Glycerol 3-phosphate + Tetradecanoyl-CoA (n-C14:0CoA) <=> 1-tetradecanoyl-sn-glycerol 3-phosphate + CoA  (cytosol)
   Genes: IS122_RS14305 and IS122_RS15675

46. anteisoheptadecanoyl-lipoteichoic acid synthesis (n=24), linked, unsubstituted, EC 2.7.8.12
   24 CDPglycerol + Diglucosyl-1,2 dianteisoheptadecanoylglycerol <=> Anteisoheptadecanoyllipoteichoic acid (n=24), linked, unsubstituted + 24 CMP + 24 H+  (cytosol)

47. Anteisoheptadecanoyl-lipoteichoic acid synthesis n=24 linked glucose substituted
   Anteisoheptadecanoyllipoteichoic acid (n=24), linked, unsubstituted + 24 UDPglucose <=> Anteisoheptadecanoyllipoteichoic acid (n=24), linked, glucose substituted + 24 H+ + 24 UDP  (cytosol)
   Genes: IS122_RS09530 or IS122_RS18110 or IS122_RS09535

48. Anteisoheptadecanoyl-lipoteichoic acid synthesis n=24 unlinked D-alanine substituted
   Anteisoheptadecanoyllipoteichoic acid (n=24), linked, unsubstituted + 24 D-alanine + 24 ATP => Anteisoheptadecanoyllipoteichoic acid (n=24), linked, D-alanine substituted + 24 AMP + 24 H2O + 24 Diphosphate  (cytosol)
   Genes: IS122_RS09700

49. anteisoheptadecanoyl-lipoteichoic acid synthesis (n=24), linked, N-acetylglucosamine substituted, EC 2.7.8.-
   Anteisoheptadecanoyllipoteichoic acid (n=24), linked, unsubstituted + 24 UDP-N-acetyl-alpha-D-glucosamine(2-) <=> Anteisoheptadecanoyllipoteichoic acid (n=24), linked, N-acetyl-D-glucosamine + 24 H+ + 24 UDP  (cytosol)
   Genes: IS122_RS05515

50. Myristoyl-lipoteichoic acid synthesis n=24 linked glucose substituted
   Myristoyllipoteichoic acid (n=24), linked, unsubstituted + 24 UDPglucose <=> 24 H+ + Myristoyllipoteichoic acid (n=24), linked, glucose substituted + 24 UDP  (cytosol)
   Genes: IS122_RS09535 or IS122_RS18110 or IS122_RS09530

51. Palmitoyl-lipoteichoic acid synthesis n=24 linked glucose substituted
   Palmitoyllipoteichoic acid (n=24), linked, unsubstituted + 24 UDPglucose <=> 24 H+ + Palmitoyllipoteichoic acid (n=24), linked, glucose substituted + 24 UDP  (cytosol)
   Genes: IS122_RS18110 or IS122_RS09530 or IS122_RS09535

52. Anteisopentadecanoyl-lipoteichoic acid synthesis n=24 linked glucose substituted
   Anteisopentadecanoyllipoteichoic acid (n=24), linked, unsubstituted + 24 UDPglucose <=> Anteisopentadecanoyllipoteichoic acid (n=24), linked, glucose substituted + 24 H+ + 24 UDP  (cytosol)
   Genes: IS122_RS09530 or IS122_RS18110 or IS122_RS09535

53. Isotetradecanoyl-lipoteichoic acid synthesis n=24 linked glucose substituted
   Isotetradecanoyllipoteichoic acid (n=24), linked, unsubstituted + 24 UDPglucose <=> 24 H+ + Isotetradecanoyllipoteichoic acid (n=24), linked, glucose substituted + 24 UDP  (cytosol)
   Genes: IS122_RS09535 or IS122_RS18110 or IS122_RS09530

54. Isopentadecanoyl-lipoteichoic acid synthesis n=24 linked glucose substituted
   Isopentadecanoyllipoteichoic acid (n=24), linked, unsubstituted + 24 UDPglucose <=> 24 H+ + Isopentadecanoyllipoteichoic acid (n=24), linked, glucose substituted + 24 UDP  (cytosol)
   Genes: IS122_RS09530 or IS122_RS18110 or IS122_RS09535

55. Isohexadecanoyl-lipoteichoic acid synthesis n=24 linked glucose substituted
   Isohexadecanoyllipoteichoic acid (n=24), linked, unsubstituted + 24 UDPglucose <=> 24 H+ + Isohexadecanoyllipoteichoic acid (n=24), linked, glucose substituted + 24 UDP  (cytosol)
   Genes: IS122_RS09530 or IS122_RS18110 or IS122_RS09535

56. Myristoyl-lipoteichoic acid synthesis n=24 unlinked D-alanine substituted
   24 D-alanine + 24 ATP + Myristoyllipoteichoic acid (n=24), linked, unsubstituted => 24 AMP + 24 H2O + Myristoyllipoteichoic acid (n=24), linked, D-alanine substituted + 24 Diphosphate  (cytosol)
   Genes: IS122_RS09700

57. Palmitoyl-lipoteichoic acid synthesis n=24 unlinked D-alanine substituted
   24 D-alanine + 24 ATP + Palmitoyllipoteichoic acid (n=24), linked, unsubstituted => 24 AMP + 24 H2O + Palmitoyllipoteichoic acid (n=24), linked, D-alanine substituted + 24 Diphosphate  (cytosol)
   Genes: IS122_RS09700

58. Anteisopentadecanoyl-lipoteichoic acid synthesis n=24 unlinked D-alanine substituted
   Anteisopentadecanoyllipoteichoic acid (n=24), linked, unsubstituted + 24 D-alanine + 24 ATP => Anteisopentadecanoyllipoteichoic acid (n=24), linked, D-alanine substituted + 24 AMP + 24 H2O + 24 Diphosphate  (cytosol)
   Genes: IS122_RS09700

59. Isotetradecanoyl-lipoteichoic acid synthesis n=24 unlinked D-alanine substituted
   24 D-alanine + 24 ATP + Isotetradecanoyllipoteichoic acid (n=24), linked, unsubstituted => 24 AMP + 24 H2O + Isotetradecanoyllipoteichoic acid (n=24), linked, D-alanine substituted + 24 Diphosphate  (cytosol)
   Genes: IS122_RS09700

60. Isopentadecanoyl-lipoteichoic acid synthesis n=24 unlinked D-alanine substituted
   24 D-alanine + 24 ATP + Isopentadecanoyllipoteichoic acid (n=24), linked, unsubstituted => 24 AMP + 24 H2O + Isopentadecanoyllipoteichoic acid (n=24), linked, D-alanine substituted + 24 Diphosphate  (cytosol)
   Genes: IS122_RS09700

61. Isohexadecanoyl-lipoteichoic acid synthesis n=24 unlinked D-alanine substituted
   24 D-alanine + 24 ATP + Isohexadecanoyllipoteichoic acid (n=24), linked, unsubstituted => 24 AMP + 24 H2O + Isohexadecanoyllipoteichoic acid (n=24), linked, D-alanine substituted + 24 Diphosphate  (cytosol)
   Genes: IS122_RS09700

62. myristoyl-lipoteichoic acid synthesis (n=24), linked, N-acetylglucosamine substituted, EC 2.7.8.-
   Myristoyllipoteichoic acid (n=24), linked, unsubstituted + 24 UDP-N-acetyl-alpha-D-glucosamine(2-) <=> 24 H+ + Myristoyllipoteichoic acid (n=24), linked, N-acetyl-D-glucosamine + 24 UDP  (cytosol)
   Genes: IS122_RS05515

63. palmitoyl-lipoteichoic acid synthesis (n=24), linked, N-acetylglucosamine substituted, EC 2.7.8.-
   Palmitoyllipoteichoic acid (n=24), linked, unsubstituted + 24 UDP-N-acetyl-alpha-D-glucosamine(2-) <=> 24 H+ + Palmitoyllipoteichoic acid (n=24), linked, N-acetyl-D-glucosamine + 24 UDP  (cytosol)
   Genes: IS122_RS05515

64. anteisopentadecanoyl-lipoteichoic acid synthesis (n=24), linked, N-acetylglucosamine substituted, EC 2.7.8.-
   Anteisopentadecanoyllipoteichoic acid (n=24), linked, unsubstituted + 24 UDP-N-acetyl-alpha-D-glucosamine(2-) <=> Anteisopentadecanoyllipoteichoic acid (n=24), linked, N-acetyl-D-glucosamine + 24 H+ + 24 UDP  (cytosol)
   Genes: IS122_RS05515

65. isotetradecanoyl-lipoteichoic acid synthesis (n=24), linked, N-acetylglucosamine substituted, EC 2.7.8.-
   Isotetradecanoyllipoteichoic acid (n=24), linked, unsubstituted + 24 UDP-N-acetyl-alpha-D-glucosamine(2-) <=> 24 H+ + Isotetradecanoyllipoteichoic acid (n=24), linked, N-acetyl-D-glucosamine + 24 UDP  (cytosol)
   Genes: IS122_RS05515

66. isopentadecanoyl-lipoteichoic acid synthesis (n=24), linked, N-acetylglucosamine substituted, EC 2.7.8.-
   Isopentadecanoyllipoteichoic acid (n=24), linked, unsubstituted + 24 UDP-N-acetyl-alpha-D-glucosamine(2-) <=> 24 H+ + Isopentadecanoyllipoteichoic acid (n=24), linked, N-acetyl-D-glucosamine + 24 UDP  (cytosol)
   Genes: IS122_RS05515

67. isohexadecanoyl-lipoteichoic acid synthesis (n=24), linked, N-acetylglucosamine substituted, EC 2.7.8.-
   Isohexadecanoyllipoteichoic acid (n=24), linked, unsubstituted + 24 UDP-N-acetyl-alpha-D-glucosamine(2-) <=> 24 H+ + Isohexadecanoyllipoteichoic acid (n=24), linked, N-acetyl-D-glucosamine + 24 UDP  (cytosol)
   Genes: IS122_RS05515

68. UDP-N-acetylenolpyruvoylglucosamine reductase, EC 1.1.1.158
   H+ + NADPH + UDP-N-acetyl-3-O-(1-carboxyvinyl)-D-glucosamine => NADP+ + UDP-N-acetylmuramate  (cytosol)
   Genes: IS122_RS05560

69. UDP-N-acetylmuramoyl-L-alanine synthetase, EC 6.3.2.8
   L-alanine + ATP + UDP-N-acetylmuramate => ADP + H+ + phosphate + UDP-N-acetylmuramoyl-L-alanine  (cytosol)
   Genes: IS122_RS13510

70. UDP-N-acetylmuramoyl-L-alanyl-D-glutamate synthetase, EC 6.3.2.9
   ATP + D-Glutamate + UDP-N-acetylmuramoyl-L-alanine => ADP + H+ + phosphate + UDP-N-acetylmuramoyl-L-alanyl-D-glutamate  (cytosol)
   Genes: IS122_RS15455

71. UDP-N-acetylmuramoyl-L-alanyl-D-glutamyl-meso-2,6-diaminopimelate synthetase, EC 6.3.2.13
   meso-2,6-Diaminoheptanedioate + ATP + UDP-N-acetylmuramoyl-L-alanyl-D-glutamate => ADP + H+ + phosphate + UDP-N-acetylmuramoyl-L-alanyl-D-gamma-glutamyl-meso-2,6-diaminopimelate  (cytosol)

72. UDP-N-acetylmuramoyl-L-alanyl-D-glutamyl-meso-2,6-diaminopimeloyl-D-alanyl-D-alanine synthetase, EC 6.3.2.15
   D-Alanyl-D-alanine + ATP + UDP-N-acetylmuramoyl-L-alanyl-D-gamma-glutamyl-meso-2,6-diaminopimelate => ADP + H+ + phosphate + UDP-N-acetylmuramoyl-L-alanyl-D-glutamyl-meso-2,6-diaminopimeloyl-D-alanyl-D-alanine  (cytosol)

73. Undecaprenyl diphosphate synthase, EC 2.5.1.31
   Farnesyl diphosphate + 8 Isopentenyl diphosphate => 8 Diphosphate + Undecaprenyl diphosphate  (cytosol)
   Genes: IS122_RS07965

74. URFGTT, EC 2.1.1.-
   2-Octaprenyl-6-methoxy-1,4-benzoquinone + S-Adenosyl-L-methionine => 2-Octaprenyl-3-methyl-6-methoxy-1,4-benzoquinone + S-Adenosyl-L-homocysteine + H+  (cytosol)
   Genes: 904783.3.1299_13.peg or 904783.3.1416_13.peg

Genes: IS122_RS05515, IS122_RS09700, IS122_RS09710, IS122_RS09705, IS122_RS09715, IS122_RS06625, 904783.3.1551_5_4.peg, IS122_RS11155, IS122_RS14305, IS122_RS15675, IS122_RS16575, IS122_RS15450, IS122_RS13560, IS122_RS08205, 904783.3.1747_3.peg, 904783.3.2311_3.peg, IS122_RS18110, IS122_RS09530, IS122_RS09535, IS122_RS06615, IS122_RS13825, IS122_RS06620, IS122_RS13820, IS122_RS14390, IS122_RS08330, IS122_RS15455, IS122_RS13510, IS122_RS05560, IS122_RS04885, IS122_RS07965, 904783.3.1299_13.peg, 904783.3.1416_13.peg

Subsystem: Cell wall biosynthesis